EMBL GEMs Neorickettsia sennetsu str Miyayama: Transport
Organism: Neorickettsia sennetsu str Miyayama
32 reactions and 5 genes.
The model file names no subsystems; reactions are grouped by the subsystem or pathway that their identifiers have in BiGG, VMH, KEGG or MetaCyc, so a group may be only a fragment of its pathway.

- 4-Aminobenzoate [extracellular space] ⇌ 4-Aminobenzoate [cytosol]. 4 aminobenzoate extracellular to cytosol, no gene assigned.
- Adenosine [extracellular space] + H+ [extracellular space] → Adenosine [cytosol] + H+ [cytosol]. Adenosine transport in via proton symport, no gene assigned.
- ATP [cytosol] + H2O [cytosol] + L-Arabinose [extracellular space] → ADP [cytosol] + L-Arabinose [cytosol] + H+ [cytosol] + Phosphate [cytosol]. L-arabinose transport via ABC system (EC 3.6.3.17), no gene assigned.
- H+ [cytosol] + 2 Chloride [extracellular space] ⇌ 2 Chloride [cytosol] + H+ [extracellular space]. Chloride transport via proton antiport (2:1) (periplasm), no gene assigned.
- CoA [extracellular space] ⇌ CoA [cytosol]. COAt, no gene assigned.
- ATP [cytosol] + H2O [cytosol] + Cu2+ [extracellular space] → ADP [cytosol] + Cu2+ [cytosol] + H+ [cytosol] + Phosphate [cytosol]. Copper transport via ABC system (EC 3.6.3.4), no gene assigned.
- Dodecanoate (n-C12:0) [periplasm] + H+ [periplasm] → Dodecanoate (n-C12:0) [cytosol] + H+ [cytosol]. Dodecanoate transport via proton symport, no gene assigned.
- ATP [cytosol] + H2O [cytosol] + Fe2+ [extracellular space] → ADP [cytosol] + Fe2+ [cytosol] + H+ [cytosol] + Phosphate [cytosol]. Iron (II) transport via ABC system, encoded by WP_011451835.1.
- Formate [cytosol] → Formate [extracellular space]. Formate transport via diffusion, no gene assigned.
- Glycine betaine [extracellular space] + H+ [extracellular space] ⇌ Glycine betaine [cytosol] + H+ [cytosol]. Glycine betaine transport via proton symport, reversible, no gene assigned.
- Phosphate [cytosol] + Glycerol 3-phosphate [extracellular space] → Glycerol 3-phosphate [cytosol] + Phosphate [extracellular space]. Glycerol-3-phosphate : phosphate antiporter, no gene assigned.
- H+ [periplasm] + Hexadecanoate (n-C16:0) [periplasm] → H+ [cytosol] + Hexadecanoate (n-C16:0) [cytosol]. Hexadecanoate transport via proton symport, no gene assigned.
- ATP [cytosol] + H2O [cytosol] + Protoheme [extracellular space] → ADP [cytosol] + H+ [cytosol] + Protoheme [cytosol] + Phosphate [cytosol]. Heme transport via ABC system (EC 3.6.3.41), no gene assigned.
- H+ [extracellular space] + L-Histidine [extracellular space] ⇌ H+ [cytosol] + L-Histidine [cytosol]. L histidine reversible transport via proton symport, no gene assigned.
- H+ [extracellular space] + 4-Hydroxyphenylacetate [extracellular space] ⇌ H+ [cytosol] + 4-Hydroxyphenylacetate [cytosol]. Ydroxyphenylacetate transport in via proton symporter, no gene assigned.
- H+ [extracellular space] + L-Isoleucine [extracellular space] ⇌ H+ [cytosol] + L-Isoleucine [cytosol]. L isoleucine reversible transport via proton symport, encoded by WP_011452219.1.
- H+ [extracellular space] + L-Leucine [extracellular space] ⇌ H+ [cytosol] + L-Leucine [cytosol]. L leucine reversible transport via proton symport, encoded by WP_011452219.1.
- H+ [extracellular space] + D-Mannose 6-phosphate [extracellular space] ⇌ H+ [cytosol] + D-Mannose 6-phosphate [cytosol]. MAN6P transport inout via proton symport, no gene assigned.
- ATP [cytosol] + H2O [cytosol] + L-Methionine [extracellular space] → ADP [cytosol] + H+ [cytosol] + L-Methionine [cytosol] + Phosphate [cytosol]. L-methionine transport via ABC system, no gene assigned.
- Magnesium [extracellular space] → Magnesium [cytosol]. Magnesium transport in/out via permease (no H+), encoded by WP_011451856.1.
- ATP [cytosol] + H2O [cytosol] + Mn2+ [extracellular space] → ADP [cytosol] + H+ [cytosol] + Mn2+ [cytosol] + Phosphate [cytosol]. Manganese transport via ABC system (EC 3.6.3.35), no gene assigned.
- Nitrite [cytosol] + Nitrate [extracellular space] → Nitrate [cytosol] + Nitrite [extracellular space]. Nitrate transport in via nitrite antiport, no gene assigned.
- H+ [periplasm] + Octadecanoate (n-C18:0) [periplasm] → H+ [cytosol] + Octadecanoate (n-C18:0) [cytosol]. Octadecanoate transport via proton symport, encoded by WP_081430827.1.
- H+ [periplasm] + Octadecenoate (n-C18:1) [periplasm] → H+ [cytosol] + Octadecenoate (n-C18:1) [cytosol]. Octadecenoate transport via proton symport, encoded by WP_081430827.1.
- ATP [cytosol] + H2O [cytosol] + Phosphate [extracellular space] → ADP [cytosol] + H+ [cytosol] + 2 Phosphate [cytosol]. Phosphate transport via ABC system (EC 3.6.3.27), encoded by WP_011452187.1.
- Sulfur [extracellular space] ⇌ Sulfur [cytosol]. Sulfur diffusion, spontaneous (no gene).
- H+ [extracellular space] + L-Tryptophan [extracellular space] ⇌ H+ [cytosol] + L-Tryptophan [cytosol]. L tryptophan reversible transport via proton symport, no gene assigned.
- ATP [cytosol] + H2O [cytosol] + Thiosulfate [extracellular space] → ADP [cytosol] + H+ [cytosol] + Phosphate [cytosol] + Thiosulfate [cytosol]. Thiosulfate transport via ABC system (EC 3.6.3.25), no gene assigned.
- H+ [periplasm] + Tetradecanoate (n-C14:0) [periplasm] → H+ [cytosol] + Tetradecanoate (n-C14:0) [cytosol]. Tetradecanoate transport via proton symport, no gene assigned.
- H+ [extracellular space] + L-Valine [extracellular space] ⇌ H+ [cytosol] + L-Valine [cytosol]. L valine reversible transport via proton symport, encoded by WP_011452219.1.
- Citrate [extracellular space] + Co2+ [extracellular space] + H+ [extracellular space] → Citrate [cytosol] + Co2+ [cytosol] + H+ [cytosol]. Citrate transport in via Co complex, no gene assigned.
- Co2+ [cytosol] ⇌ Co2+ [extracellular space]. Cobalt (Co+2) transport via diffusion (extracellular to cytoplasm), no gene assigned.

Genes: WP_011451835.1, WP_011452219.1, WP_011451856.1, WP_081430827.1, WP_011452187.1